AGORA2 Acinetobacter baumannii ATCC 17978: genome-scale metabolic model of Acinetobacter baumannii ATCC 17978 (version 2.01)
AGORA2 reconstructs the metabolism of human-associated microbes: drafts from KBase/ModelSEED refined with the DEMETER pipeline (Heinken et al. 2023, PMID 36658342).

The model has 1484 reactions, 1313 metabolites and 707 genes. Metabolites by compartment: cytosol 1043, extracellular space 135, periplasm 135.

Subsystems (reactions, genes):
- Transport, periplasmatic: 290, 0
- Glycerophospholipid metabolism: 181, 25
- Exchange/demand reaction: 142, 106
- Fatty acid synthesis: 131, 30
- Nucleotide interconversion: 43, 28
- Valine, leucine, and isoleucine metabolism: 34, 39
- Cell wall biosynthesis: 33, 19
- Lipopolysaccharide biosynthesis: 30, 11
- Arginine and proline metabolism: 27, 34
- Glycolysis/gluconeogenesis: 25, 31
- Citric acid cycle: 23, 17
- Folate metabolism: 23, 18
- Ubiquinone and other terpenoid-quinone biosynthesis: 22, 8
- Glycine, serine, alanine, and threonine metabolism: 22, 26
- Methionine and cysteine metabolism: 21, 18
- Reactions with no subsystem: 20, 8
- Pyruvate metabolism: 18, 24
- Peptide metabolism: 18, 6
- NAD metabolism: 18, 15
- Phenylalanine metabolism: 18, 18
- Histidine metabolism: 17, 21
- Terpenoid backbone biosynthesis: 14, 8
- Pentose phosphate pathway: 14, 13
- Glyoxylate and dicarboxylate metabolism: 14, 15
- Purine catabolism: 12, 12
- Vitamin B12 metabolism: 12, 4
- Purine synthesis: 12, 11
- Benzoate degradation: 11, 14
- Butanoate metabolism: 11, 20
- Tryptophan metabolism: 11, 16
- Vitamin B2 metabolism: 11, 12
- Vitamin B6 metabolism: 10, 7
- Glutamate metabolism: 10, 11
- CoA synthesis: 10, 7
- Thiamine metabolism: 10, 9
- Alanine and aspartate metabolism: 10, 16
- Lysine metabolism: 10, 7
- Pyrimidine synthesis: 9, 17
- Heme synthesis: 9, 8
- Tyrosine metabolism: 8, 11
- Propanoate metabolism: 8, 11
- Fatty acid oxidation: 8, 10
- Glutathione metabolism: 7, 11
- Sulfur metabolism: 7, 9
- Aminosugar metabolism: 7, 9
- Urea cycle: 6, 5
- Beta-alanine metabolism: 5, 8
- Biotin metabolism: 5, 6
- Ascorbate and aldarate metabolism: 5, 4
- Unassigned: 5, 4
- Pyrimidine catabolism: 4, 5
- Naphthalene degradation: 4, 3
- Others: 4, 8
- Pentose and glucuronate interconversions: 3, 6
- Tetrahydrobiopterin metabolism: 3, 3
- Cholesterol metabolism: 3, 2
- Fructose and mannose metabolism: 3, 4
- Nucleotide salvage pathway: 3, 2
- Starch and sucrose metabolism: 3, 3
- Inositol phosphate metabolism: 3, 1
- Nitrogen metabolism: 3, 2
- ROS detoxification: 3, 8
- Polycyclic aromatic hydrocarbon degradation: 2, 2
- Nucleotide sugar metabolism: 2, 0
- Galactose metabolism: 2, 3
- tRNA Charging: 2, 2
- Drug metabolism: 2, 0
- Carbon fixation pathways in prokaryotes: 1, 4
- Aminobenzoate degradation: 1, 3
- Phosphonate and phosphinate metabolism: 1, 1
- Miscellaneous: 1, 2
- Biosynthesis of siderophore group nonribosomal peptides: 1, 1
- Transport, extracellular: 1, 1
- Aminophosphonate metabolism: 1, 1
- Oxidative phosphorylation: 1, 1